Purine metabolism in Methylovorus sp. (strain SIP3-4)
Subsystem of Path2Models BMID000000141948, a genome-scale metabolic model of Methylovorus sp. (strain SIP3-4). It holds 78 reactions and 99 genes.
The model assigns no subsystems; reactions are grouped by the KEGG pathway of their KEGG reaction, so a group may be only a fragment of its pathway. Arrows are two-way because the pipeline did not curate directions.

1. ATP:pyruvate 2-O-phosphotransferase (MNXR4545_i), EC 2.7.1.40
   pyruvate + ATP <-> H(+) + ADP + phosphoenolpyruvate  (intracellular)
   Genes: Msip34_0486 or Msip34_1720 or Msip34_2218 or MetaCyc_GHXQ_500_MONOMER

2. GTP:pyruvate 2-O-phosphotransferase (MNXR59149_i), EC 2.7.1.40
   H(+) + pyruvate + GTP <-> H(+) + GDP(2-) + phosphoenolpyruvate  (intracellular)
   Genes: Msip34_0486 or Msip34_1720

3. 2'-Deoxyguanosine 5'-diphosphate:oxidized-thioredoxin 2'-oxidoreductase (MNXR55888_i), EC 1.17.4.1
   thioredoxin + GDP(2-) <-> thioredoxin disulfide + H2O + dGDP  (intracellular)
   Genes: Msip34_1087 or Msip34_1088 or Msip34_2635

4. ATP:dGMP phosphotransferase (MNXR55214_i), EC 2.7.4.12, 2.7.4.8
   dGDP + ADP <-> ATP + dGMP(2-)  (intracellular)
   Genes: Msip34_0051

5. 2'-Deoxyguanosine 5'-monophosphate phosphohydrolase (MNXR3881_i), EC 3.1.3.2, 3.1.3.31, 3.1.3.5, 3.1.3.6, 3.6.1.11
   H2O + dGMP(2-) <-> 2'-deoxyguanosine + phosphate  (intracellular)
   Genes: Msip34_0987

6. dGTP triphosphohydrolase (MNXR3905_i), EC 3.1.5.1
   H2O + dGTP(3-) <-> H(+) + triphosphate(4-) + 2'-deoxyguanosine  (intracellular)
   Genes: Msip34_2499

7. ATP:deoxyguanosine 5'-phosphotransferase (MNXR1527_i), EC 2.7.1.113, 2.7.1.74
   H(+) + dGMP(2-) + ADP <-> ATP + 2'-deoxyguanosine  (intracellular)
   Genes: Msip34_0987

8. 2'-Deoxyguanosine 5'-triphosphate diphosphohydrolase (MNXR3894_i), EC 3.5.4.25, 3.6.1.-, 3.6.1.19, 3.6.1.23, 3.6.1.55, 3.6.1.56
   H2O + dGTP(3-) <-> H(+) + diphosphate(3-) + dGMP(2-)  (intracellular)
   Genes: Msip34_0046

9. 5-phosphoribosylamine:diphosphate phospho-alpha-D-ribosyltransferase (glutamate-amidating) (MNXR55597_i), EC 2.4.2.14
   H2O + L-glutamine zwitterion + 5-phosphoribosyl diphosphate <-> diphosphate(3-) + 5-phosphonato-D-ribosylaminium(1-) + L-glutamate  (intracellular)
   Genes: Msip34_1540 or MetaCyc_GHXQ_1580_MONOMER

10. Xanthosine-5'-phosphate:L-glutamine amido-ligase (AMP-forming) (MNXR32727_i), EC 6.3.4.1, 6.3.5.2
   H2O + 5'-xanthylate(2-) + ATP + L-glutamine zwitterion <-> 2 H(+) + diphosphate(3-) + GMP(3-) + AMP + L-glutamate  (intracellular)
   Genes: Msip34_1226 or MetaCyc_GHXQ_605_MONOMER or MetaCyc_GHXQ_1258_MONOMER or MetaCyc_GHXQ_2475_MONOMER

11. 5'-Phosphoribosylformylglycinamide:L-glutamine amido-ligase (ADP-forming) (MNXR55855_i), EC 6.3.5.3
   H2O + ATP + L-glutamine zwitterion + N(2)-formyl-N(1)-(5-phospho-D-ribosyl)glycinamide(2-) <-> H(+) + 2-(Formamido)-N1-(5-prime-phosphoribosyl)acetamidine + ADP + L-glutamate + phosphate  (intracellular)
   Genes: Msip34_0897 or MetaCyc_GHXQ_922_MONOMER

12. 2-(Formamido)-N1-(5-phosphoribosyl)acetamidine cyclo-ligase (ADP-forming) (MNXR55853_i), EC 6.3.3.1
   H(+) + ATP + 2-(Formamido)-N1-(5-prime-phosphoribosyl)acetamidine <-> H(+) + 5-amino-1-(5-phosphonato-D-ribosyl)imidazol-3-ium + ADP + phosphate  (intracellular)
   Genes: Msip34_0221 or MetaCyc_GHXQ_230_MONOMER

13. 5-amino-1-(5-phospho-D-ribosyl)imidazole:carbon-dioxide ligase (ADP-forming) (MNXR590_i), EC 6.3.4.18
   2 H(+) + 5-carboxylatoamino-1-(5-O-phosphonato-D-ribosyl)imidazole(3-) + ADP + phosphate <-> ATP + 5-amino-1-(5-phosphonato-D-ribosyl)imidazol-3-ium + bicarbonate  (intracellular)
   Genes: Msip34_0517 or MetaCyc_GHXQ_531_MONOMER

14. 1-(5-phospho-D-ribosyl)-5-amino-4-imidazolecarboxylate carboxy-lyase (MNXR592_i), EC 4.1.1.21
   2 H(+) + 5-amino-1-(5-phosphonato-D-ribosyl)imidazole-4-carboxylate <-> CO(2) + 5-amino-1-(5-phosphonato-D-ribosyl)imidazol-3-ium  (intracellular)
   Genes: MetaCyc_GHXQ_530_MONOMER or MetaCyc_GHXQ_531_MONOMER or MetaCyc_GHXQ_1784_MONOMER

15. Urea amidohydrolase (MNXR5297_i), EC 3.5.1.5
   2 H(+) + urea + H2O <-> CO(2) + 2 NH4(+)  (intracellular)
   Genes: Msip34_0703 or Msip34_0704 or Msip34_0705 or MetaCyc_GHXQ_726_MONOMER or MetaCyc_GHXQ_727_MONOMER or MetaCyc_GHXQ_728_MONOMER

16. ATP:carbamate phosphotransferase (MNXR1064_i), EC 2.7.2.2
   2 H(+) + carbamoyl phosphate(2-) + ADP <-> CO(2) + NH4(+) + ATP  (intracellular)

17. Xanthosine-5'-phosphate:ammonia ligase (AMP-forming) (MNXR2788_i), EC 6.3.4.1, 6.3.5.2
   2 H(+) + diphosphate(3-) + GMP(3-) + AMP <-> NH4(+) + 5'-xanthylate(2-) + ATP  (intracellular)
   Genes: Msip34_1226 or MetaCyc_GHXQ_1258_MONOMER

18. IMP:NAD+ oxidoreductase (MNXR3100_i), EC 1.1.1.205
   H(+) + NADH(2-) + 5'-xanthylate(2-) <-> IMP(2-) + H2O + NAD(+)  (intracellular)
   Genes: Msip34_1227 or MetaCyc_GHXQ_1259_MONOMER

19. IMP:L-aspartate ligase (GDP-forming) (MNXR54990_i), EC 6.3.4.4
   H(+) + IMP(2-) + L-aspartate(1-) + GTP <-> 2 H(+) + GDP(2-) + N(6)-(1,2-dicarboxylatoethyl)-AMP(4-) + phosphate  (intracellular)
   Genes: Msip34_1686 or MetaCyc_GHXQ_1728_MONOMER

20. N6-(1,2-dicarboxyethyl)AMP AMP-lyase (fumarate-forming) (MNXR514_i), EC 4.3.2.2
   AMP + fumarate(2-) <-> N(6)-(1,2-dicarboxylatoethyl)-AMP(4-)  (intracellular)
   Genes: Msip34_0992 or MetaCyc_GHXQ_1017_MONOMER

21. ATP:GMP phosphotransferase (MNXR55568_i), EC 2.7.4.8
   H(+) + GMP(3-) + ATP <-> GDP(2-) + ADP  (intracellular)
   Genes: Msip34_0051 or MetaCyc_GHXQ_51_MONOMER

22. polyribonucleotide:phosphate guanylyltransferase (MNXR59154_i), EC 2.7.7.8
   A 3'-phosphopolynucleotide + phosphate <-> GDP(2-) + A 3'-phosphopolynucleotide  (intracellular)
   Genes: Msip34_0074

23. polyribonucleotide:phosphate adenylyltransferase (MNXR59152_i), EC 2.7.7.8
   A 3'-phosphopolynucleotide + phosphate <-> A 3'-phosphopolynucleotide + ADP  (intracellular)
   Genes: Msip34_0074

24. ATP:polynucleotide adenylyltransferase (MNXR59150_i), EC 2.7.7.19, 2.7.7.48, 2.7.7.6
   ATP + A 3'-phosphopolynucleotide <-> diphosphate(3-) + A 3'-phosphopolynucleotide  (intracellular)
   Genes: Msip34_0052 or Msip34_0294 or Msip34_0295 or Msip34_0328

25. GTP:RNA guanylyltransferase (DNA-directed) (MNXR59156_i), EC 2.7.7.48, 2.7.7.6
   A 3'-phosphopolynucleotide + GTP <-> diphosphate(3-) + A 3'-phosphopolynucleotide  (intracellular)
   Genes: Msip34_0052 or Msip34_0294 or Msip34_0295 or Msip34_0328

26. Deoxyadenosine 5'-triphosphate:DNA deoxynucleotidyltransferase (DNA-directed) (MNXR14582_i), EC 2.7.7.7
   diphosphate(3-) + DNA <-> dATP + DNA  (intracellular)
   Genes: Msip34_0002 or Msip34_0240 or Msip34_0388 or Msip34_0572 or Msip34_1380 or Msip34_1448 or Msip34_1675 or Msip34_1749 or Msip34_2797

27. ATP:dADP phosphotransferase (MNXR55765_i), EC 2.7.4.6
   ATP + dADP <-> dATP + ADP  (intracellular)
   Genes: Msip34_1720 or Msip34_0486 or MetaCyc_GHXQ_1762_MONOMER

28. dATP:pyruvate 2-O-phosphotransferase (MNXR59224_i), EC 2.7.1.40
   pyruvate + dATP <-> H(+) + dADP + phosphoenolpyruvate  (intracellular)
   Genes: Msip34_0486 or Msip34_1720

29. 2'-Deoxyadenosine 5'-diphosphate:oxidized-thioredoxin 2'-oxidoreductase (MNXR55886_i), EC 1.17.4.1
   thioredoxin + ADP <-> thioredoxin disulfide + H2O + dADP  (intracellular)
   Genes: Msip34_1087 or Msip34_1088 or Msip34_2635 or MetaCyc_GHXQ_1117_MONOMER or MetaCyc_GHXQ_1118_MONOMER or MetaCyc_GHXQ_2690_MONOMER

30. ATP:dAMP phosphotransferase (MNXR55198_i), EC 2.7.4.11, 2.7.4.3
   dADP + ADP <-> ATP + dAMP  (intracellular)
   Genes: Msip34_0575

31. 2'-Deoxyadenosine 5'-monophosphate phosphohydrolase (MNXR3879_i), EC 3.1.3.5
   H2O + dAMP <-> 2'-deoxyadenosine + phosphate  (intracellular)
   Genes: Msip34_0987

32. ATP:deoxyadenosine 5'-phosphotransferase (MNXR1405_i), EC 2.7.1.74, 2.7.1.76
   H(+) + dAMP + ADP <-> ATP + 2'-deoxyadenosine  (intracellular)
   Genes: Msip34_0987

33. dGTP:pyruvate 2-O-phosphotransferase (MNXR59293_i), EC 2.7.1.40
   pyruvate + dGTP(3-) <-> H(+) + dGDP + phosphoenolpyruvate  (intracellular)
   Genes: Msip34_0486 or Msip34_1720

34. ATP:dGDP phosphotransferase (MNXR55762_i), EC 2.7.4.6
   H(+) + ATP + dGDP <-> dGTP(3-) + ADP  (intracellular)
   Genes: Msip34_1720 or Msip34_0486 or MetaCyc_GHXQ_1762_MONOMER

35. Deoxyguanosine 5'-triphosphate:DNA deoxynucleotidyltransferase (DNA-directed) (MNXR14583_i), EC 2.7.7.7
   diphosphate(3-) + DNA <-> dGTP(3-) + DNA  (intracellular)
   Genes: Msip34_0002 or Msip34_0240 or Msip34_0388 or Msip34_0572 or Msip34_1380 or Msip34_1448 or Msip34_1675 or Msip34_1749 or Msip34_2797

36. AMP:diphosphate phospho-D-ribosyltransferase (MNXR54984_i), EC 2.4.2.7, 2.4.2.8
   adenine + 5-phosphoribosyl diphosphate <-> diphosphate(3-) + AMP  (intracellular)
   Genes: Msip34_2450 or MetaCyc_GHXQ_2503_MONOMER

37. IMP:diphosphate phospho-D-ribosyltransferase (MNXR55640_i), EC 2.4.2.8
   hypoxanthine + 5-phosphoribosyl diphosphate <-> diphosphate(3-) + IMP(2-)  (intracellular)
   Genes: Msip34_1723

38. Inosine 5'-monophosphate phosphohydrolase (MNXR3873_i), EC 3.1.3.1, 3.1.3.31, 3.1.3.5
   inosine + phosphate <-> IMP(2-) + H2O  (intracellular)
   Genes: Msip34_0987

39. Inosine 5'-triphosphate pyrophosphohydrolase (MNXR3904_i), EC 3.6.1.-, 3.6.1.19, 3.6.1.8
   H2O + ITP(3-) <-> H(+) + diphosphate(3-) + IMP(2-)  (intracellular)
   Genes: Msip34_0046

40. IMP 1,2-hydrolase (decyclizing) (MNXR3099_i), EC 2.1.2.3, 3.5.4.10
   IMP(2-) + H2O <-> 5-formamido-1-(5-phospho-D-ribosyl)imidazole-4-carboxamide(2-)  (intracellular)
   Genes: Msip34_0381 or MetaCyc_GHXQ_394_MONOMER

41. 10-Formyltetrahydrofolate:5'-phosphoribosyl-5-amino-4-imidazolecarboxamide formyltransferase (MNXR588_i), EC 2.1.2.3
   10-formyltetrahydrofolate(2-) + 5-amino-1-(5-phospho-D-ribosyl)imidazole-4-carboxamide(2-) <-> 5-formamido-1-(5-phospho-D-ribosyl)imidazole-4-carboxamide(2-) + (6S)-5,6,7,8-tetrahydrofolate  (intracellular)
   Genes: Msip34_0381 or Msip34_0476 or Msip34_1741 or MetaCyc_GHXQ_394_MONOMER

42. 5-formaminoimidazole-4-carboxamide-1-beta-D-ribofuranosyl 5'-monophosphate synthetase (MNXR589_i), EC 6.3.4.-
   ATP + 5-amino-1-(5-phospho-D-ribosyl)imidazole-4-carboxamide(2-) + formate <-> 5-formamido-1-(5-phospho-D-ribosyl)imidazole-4-carboxamide(2-) + ADP + phosphate  (intracellular)
   Genes: Msip34_0381

43. 10-Formyltetrahydrofolate:5'-phosphoribosylglycinamide formyltransferase (MNXR2551_i), EC 2.1.2.2
   H(+) + N(2)-formyl-N(1)-(5-phospho-D-ribosyl)glycinamide(2-) + (6S)-5,6,7,8-tetrahydrofolate <-> 10-formyltetrahydrofolate(2-) + N(1)-(5-phospho-D-ribosyl)glycinamide(1-)  (intracellular)
   Genes: Msip34_1741 or Msip34_0381 or Msip34_0476 or MetaCyc_GHXQ_393_MONOMER

44. 5-Phospho-D-ribosylamine:glycine ligase (ADP-forming) (MNXR4421_i), EC 6.3.4.13
   H(+) + N(1)-(5-phospho-D-ribosyl)glycinamide(1-) + ADP + phosphate <-> glycine + ATP + 5-phosphonato-D-ribosylaminium(1-)  (intracellular)
   Genes: Msip34_0380 or Msip34_2553 or MetaCyc_GHXQ_2608_MONOMER or MetaCyc_GHXQ_393_MONOMER

45. 5'-Inosinate phosphoribohydrolase (MNXR56494_i), EC 3.2.2.12
   hypoxanthine + D-ribose 5-phosphate <-> IMP(2-) + H2O  (intracellular)
   Genes: Msip34_1723

46. XMP:pyrophosphate phosphoribosyltransferase (MNXR56050_i), EC 2.4.2.22, 2.4.2.8
   9H-xanthine + 5-phosphoribosyl diphosphate <-> diphosphate(3-) + 5'-xanthylate(2-)  (intracellular)
   Genes: Msip34_1723

47. GMP:diphosphate 5-phospho-alpha-D-ribosyltransferase (MNXR55611_i), EC 2.4.2.22, 2.4.2.7, 2.4.2.8
   guanine + 5-phosphoribosyl diphosphate <-> diphosphate(3-) + GMP(3-)  (intracellular)
   Genes: Msip34_1723 or Msip34_2450

48. Guanosine 5'-monophosphate phosphohydrolase (MNXR3882_i), EC 3.1.3.1, 3.1.3.2, 3.1.3.25, 3.1.3.31, 3.1.3.5, 3.1.3.6, 3.6.1.11
   guanosine + phosphate <-> GMP(3-) + H2O  (intracellular)
   Genes: Msip34_0987

49. GTP diphosphohydrolase (diphosphate-forming) (MNXR3897_i), EC 3.5.4.25, 3.6.1.19, 3.6.1.55, 3.6.1.8, 3.6.1.9
   H2O + GTP <-> H(+) + diphosphate(3-) + GMP(3-)  (intracellular)
   Genes: Msip34_0046

50. ATP:sulfate adenylyltransferase (MNXR4764_i), EC 2.7.7.4
   H(+) + ATP + sulfate <-> diphosphate(3-) + adenosine 5'-phosphosulfate  (intracellular)
   Genes: Msip34_1520 or Msip34_1521 or MetaCyc_GHXQ_1560_MONOMER or MetaCyc_GHXQ_1561_MONOMER

51. ATP:adenylylsulfate 3'-phosphotransferase (MNXR513_i), EC 2.7.1.25
   H(+) + 3'-phosphoadenosine-5'-phosphosulfate + ADP <-> adenosine 5'-phosphosulfate + ATP  (intracellular)
   Genes: Msip34_1319 or MetaCyc_GHXQ_1561_MONOMER

52. XTP pyrophosphohydrolase (MNXR3896_i), EC 3.6.1.-, 3.6.1.19
   H(+) + diphosphate(3-) + 5'-xanthylate(2-) <-> XTP(3-) + H2O  (intracellular)
   Genes: Msip34_0046

53. 2'-Deoxyinosine-5'-triphosphate pyrophosphohydrolase (MNXR55792_i), EC 3.6.1.-, 3.6.1.19
   dITP + H2O <-> H(+) + diphosphate(3-) + dIMP  (intracellular)
   Genes: Msip34_0046

54. 1-(5'-Phosphoribosyl)-5-amino-4-imidazolecarboxamide:pyrophosphate phosphoribosyltransferase (MNXR54985_i), EC 2.4.2.7
   5-phosphoribosyl diphosphate + 5-amino-4-imidazolecarboxyamide <-> diphosphate(3-) + 5-amino-1-(5-phospho-D-ribosyl)imidazole-4-carboxamide(2-)  (intracellular)
   Genes: Msip34_2450

55. 1-(5'-Phosphoribosyl)-5-amino-4-(N-succinocarboxamide)-imidazole AMP-lyase (MNXR515_i), EC 4.3.2.2
   (2S)-2-[5-amino-1-(5-O-phosphonato-beta-D-ribosyl)imidazole-4-carboxamido]succinate <-> 5-amino-1-(5-phospho-D-ribosyl)imidazole-4-carboxamide(2-) + fumarate(2-)  (intracellular)
   Genes: Msip34_0992 or MetaCyc_GHXQ_1017_MONOMER

56. GTP diphosphate-lyase (cyclizing; 3',5'-cyclic-GMP-forming) (MNXR2843_i), EC 4.6.1.1, 4.6.1.2
   diphosphate(3-) + 3',5'-cyclic GMP(1-) <-> GTP  (intracellular)
   Genes: MetaCyc_GHXQ_1715_MONOMER

57. ATP diphosphate-lyase (cyclizing; 3',5'-cyclic-AMP-forming) (MNXR485_i), EC 4.6.1.1
   ATP <-> diphosphate(3-) + 3',5'-cyclic AMP(1-)  (intracellular)
   Genes: MetaCyc_GHXQ_684_MONOMER

58. guanosine-3',5'-bis(diphosphate) 3'-diphosphohydrolase (MNXR55843_i), EC 3.1.7.2
   H(+) + guanosine 3',5'-bis(diphosphate) + H2O <-> diphosphate(3-) + GDP(2-)  (intracellular)
   Genes: MetaCyc_GHXQ_53_MONOMER

59. ATP:GDP phosphotransferase (MNXR55757_i), EC 2.7.4.6, 2.7.4.8
   H(+) + GTP + ADP <-> ATP + GDP(2-)  (intracellular)
   Genes: Msip34_1720 or Msip34_0486 or MetaCyc_GHXQ_1762_MONOMER

60. GTP phosphohydrolase (MNXR55786_i), EC 3.6.1.15, 3.6.1.3, 3.6.1.5, 3.6.5.-, 3.6.5.1, 3.6.5.2, 3.6.5.3, 3.6.5.4, 3.6.5.5, 3.6.5.6, 3.6.5.n1
   H(+) + H2O + GTP <-> H(+) + GDP(2-) + phosphate  (intracellular)
   Genes: MetaCyc_GHXQ_528_MONOMER

61. Xanthosine 5'-phosphate phosphohydrolase (MNXR3872_i), EC 3.1.3.5
   H2O + 5'-xanthylate(2-) <-> xanthosine + phosphate  (intracellular)
   Genes: Msip34_0987

62. ATP:D-ribose-5-phosphate diphosphotransferase (MNXR55861_i), EC 2.7.6.1
   H(+) + AMP + 5-phosphoribosyl diphosphate <-> ATP + D-ribose 5-phosphate  (intracellular)
   Genes: Msip34_2011 or MetaCyc_GHXQ_2055_MONOMER

63. D-Ribose 1,5-phosphomutase (MNXR55844_i), EC 5.4.2.2, 5.4.2.7
   alpha-D-ribose 1-phosphate(2-) <-> D-ribose 5-phosphate  (intracellular)
   Genes: Msip34_0822 or Msip34_0827

64. ADP-ribose ribophosphohydrolase (MNXR54983_i), EC 3.6.1.-, 3.6.1.13, 3.6.1.21, 3.6.1.53
   H2O + ADP-D-ribose <-> 2 H(+) + AMP + D-ribose 5-phosphate  (intracellular)
   Genes: Msip34_0687

65. 1-(5-Phosphoribosyl)-5-amino-4-carboxyimidazole:L-aspartate ligase (ADP-forming) (MNXR4425_i), EC 6.3.2.6
   H(+) + (2S)-2-[5-amino-1-(5-O-phosphonato-beta-D-ribosyl)imidazole-4-carboxamido]succinate + ADP + phosphate <-> ATP + L-aspartate(1-) + 5-amino-1-(5-phosphonato-D-ribosyl)imidazole-4-carboxylate  (intracellular)
   Genes: Msip34_0489 or MetaCyc_GHXQ_503_MONOMER

66. 5-carboxyamino-1-(5-phospho-D-ribosyl)imidazole carboxymutase (MNXR591_i), EC 5.4.99.18
   5-amino-1-(5-phosphonato-D-ribosyl)imidazole-4-carboxylate <-> 5-carboxylatoamino-1-(5-O-phosphonato-D-ribosyl)imidazole(3-)  (intracellular)
   Genes: Msip34_0516 or MetaCyc_GHXQ_530_MONOMER

67. ATP:ADP phosphatransferase (MNXR883_i), EC 2.4.2.12, 2.7.4.6, 3.6.4.10
   ATP + ADP <-> ATP + ADP  (intracellular)
   Genes: Msip34_1720 or Msip34_0486

68. ATP:AMP phosphotransferase (MNXR479_i), EC 2.7.4.3
   AMP + ATP <-> 2 ADP  (intracellular)
   Genes: Msip34_0575 or MetaCyc_GHXQ_589_MONOMER

69. ATP:adenosine 5'-phosphotransferase (MNXR486_i), EC 2.7.1.20, 2.7.1.74
   H(+) + AMP + ADP <-> adenosine + ATP  (intracellular)
   Genes: Msip34_2268 or Msip34_0987

70. Adenosine 5'-monophosphate phosphohydrolase (MNXR3880_i), EC 3.1.3.1, 3.1.3.2, 3.1.3.31, 3.1.3.5, 3.1.3.6, 3.6.1.11, 3.6.1.5, 3.6.1.9
   adenosine + phosphate <-> AMP + H2O  (intracellular)
   Genes: Msip34_0987 or Msip34_2268

71. Adenosine:phosphate alpha-D-ribosyltransferase (MNXR4522_i), EC 2.4.2.1, 2.4.2.28
   adenosine + phosphate <-> adenine + alpha-D-ribose 1-phosphate(2-)  (intracellular)

72. guanosine:phosphate alpha-D-ribosyltransferase (MNXR4524_i), EC 2.4.2.1, 2.4.2.15
   guanine + alpha-D-ribose 1-phosphate(2-) <-> guanosine + phosphate  (intracellular)

73. ATP:IDP phosphotransferase (MNXR55766_i), EC 2.7.4.6
   H(+) + ATP + IDP <-> ITP(3-) + ADP  (intracellular)
   Genes: Msip34_1720

74. guanosine 3'-diphosphate 5'-triphosphate 5'-phosphohydrolase (MNXR55609_i), EC 3.6.1.11, 3.6.1.40
   2 H(+) + guanosine 3',5'-bis(diphosphate) + phosphate <-> H(+) + guanosine 3'-diphosphate 5'-triphosphate + H2O  (intracellular)
   Genes: Msip34_0166 or MetaCyc_GHXQ_175_MONOMER

75. ATP:GTP 3'-diphosphotransferase (MNXR55610_i), EC 2.7.6.5
   H(+) + AMP + guanosine 3'-diphosphate 5'-triphosphate <-> ATP + GTP  (intracellular)
   Genes: Msip34_0053 or MetaCyc_GHXQ_53_MONOMER

76. P1,P4-bis(5'-adenosyl)-tetraphosphate nucleotidebisphosphohydrolase (MNXR734_i), EC 3.6.1.41
   2 H(+) + 2 ADP <-> P(1),P(4)-bis(5'-adenosyl) tetraphosphate(4-) + H2O  (intracellular)
   Genes: Msip34_2272 or MetaCyc_GHXQ_2321_MONOMER

77. ATP:dIDP phosphotransferase (MNXR55758_i), EC 2.7.4.6
   dIDP + ATP <-> dITP + ADP  (intracellular)
   Genes: Msip34_1720

78. ATP phosphohydrolase (MNXR892_i), EC 3.6.3.6
   H2O + ATP <-> H(+) + ADP + phosphate  (intracellular)
   Genes: MetaCyc_GHXQ_2345_MONOMER or MetaCyc_GHXQ_762_MONOMER or MetaCyc_GHXQ_895_MONOMER or MetaCyc_GHXQ_1000_MONOMER or MetaCyc_GHXQ_2747_MONOMER or MetaCyc_GHXQ_1916_MONOMER or MetaCyc_GHXQ_1271_MONOMER

Genes: Msip34_0486, Msip34_1720, Msip34_2218, MetaCyc_GHXQ_500_MONOMER, Msip34_2011, MetaCyc_GHXQ_2055_MONOMER, Msip34_0822, Msip34_0827, Msip34_1087, Msip34_1088, Msip34_2635, Msip34_1540, MetaCyc_GHXQ_1580_MONOMER, Msip34_0380, Msip34_2553, MetaCyc_GHXQ_2608_MONOMER, MetaCyc_GHXQ_393_MONOMER, Msip34_1741, Msip34_0381, Msip34_0476, Msip34_0221, MetaCyc_GHXQ_230_MONOMER, MetaCyc_GHXQ_394_MONOMER, Msip34_0992, MetaCyc_GHXQ_1017_MONOMER, Msip34_0489, MetaCyc_GHXQ_503_MONOMER, Msip34_0074, Msip34_0052, Msip34_0294, Msip34_0295, Msip34_0328, Msip34_0002, Msip34_0240, Msip34_0388, Msip34_0572, Msip34_1380, Msip34_1448, Msip34_1675, Msip34_1749, Msip34_2797, MetaCyc_GHXQ_1762_MONOMER, MetaCyc_GHXQ_1117_MONOMER, MetaCyc_GHXQ_1118_MONOMER, MetaCyc_GHXQ_2690_MONOMER, Msip34_0575, MetaCyc_GHXQ_589_MONOMER, Msip34_1686, MetaCyc_GHXQ_1728_MONOMER, Msip34_0987, Msip34_2268, Msip34_2450, MetaCyc_GHXQ_2503_MONOMER, Msip34_1227, MetaCyc_GHXQ_1259_MONOMER, Msip34_1226, MetaCyc_GHXQ_1258_MONOMER, MetaCyc_GHXQ_605_MONOMER, MetaCyc_GHXQ_2475_MONOMER, Msip34_1723, Msip34_0051, MetaCyc_GHXQ_51_MONOMER, Msip34_0703, Msip34_0704, Msip34_0705, MetaCyc_GHXQ_726_MONOMER, MetaCyc_GHXQ_727_MONOMER, MetaCyc_GHXQ_728_MONOMER, Msip34_0166, MetaCyc_GHXQ_175_MONOMER, Msip34_0053, MetaCyc_GHXQ_53_MONOMER, Msip34_2272, MetaCyc_GHXQ_2321_MONOMER, Msip34_1520, Msip34_1521, MetaCyc_GHXQ_1560_MONOMER, MetaCyc_GHXQ_1561_MONOMER, Msip34_0897, MetaCyc_GHXQ_922_MONOMER, Msip34_0046, Msip34_2499, Msip34_0687, Msip34_0517, MetaCyc_GHXQ_531_MONOMER, Msip34_0516, MetaCyc_GHXQ_530_MONOMER, Msip34_1319, MetaCyc_GHXQ_2345_MONOMER, MetaCyc_GHXQ_762_MONOMER, MetaCyc_GHXQ_895_MONOMER, MetaCyc_GHXQ_1000_MONOMER, MetaCyc_GHXQ_2747_MONOMER, MetaCyc_GHXQ_1916_MONOMER, MetaCyc_GHXQ_1271_MONOMER, MetaCyc_GHXQ_1784_MONOMER, MetaCyc_GHXQ_1715_MONOMER, MetaCyc_GHXQ_684_MONOMER, MetaCyc_GHXQ_528_MONOMER